Propanoate metabolism - Staphylococcus aureus subsp. aureus Mu3 (MRSA/hetero-VISA)
KEGG pathway saw00640
Organism: Staphylococcus aureus subsp. aureus Mu3 (MRSA/hetero-VISA) (Prokaryotes > Bacteria > Bacilli > Staphylococcus)
The steps and any description are KEGG's general ones. This genome's genes are matched to them by orthology.
Class: Metabolism > Carbohydrate metabolism

[Reactions]
- Propanoyl-CoA <=> Propionyladenylate. Propionyladenylate + CoA <=> AMP + Propanoyl-CoA (R00926, EC 6.2.1.1). Catalysed by acetyl-CoA synthetase: acsA (SAHV_1719), SAHV_2593.
- Propionyladenylate <=> Propanoate. ATP + Propanoate <=> Diphosphate + Propionyladenylate (R01354, EC 6.2.1.1). Catalysed by acetyl-CoA synthetase: acsA, SAHV_2593.
- Propanoyl phosphate <=> Propanoyl-CoA. Propanoyl-CoA + Orthophosphate <=> Propanoyl phosphate + CoA (R00921, EC 2.3.1.8). Catalysed by phosphate acetyltransferase: pta (SAHV_0586).
- 2-Oxobutanoate <=> Propanoyl-CoA. 2-Oxobutanoate + CoA <=> Propanoyl-CoA + Formate (R06987, EC 2.3.1.54). Catalysed by formate C-acetyltransferase: pflB (SAHV_0225).
- Thiamin diphosphate + 2-Oxobutanoate => 2-(alpha-Hydroxypropyl)thiamine diphosphate. 2-Oxobutanoate + Thiamin diphosphate <=> 2-(alpha-Hydroxypropyl)thiamine diphosphate + CO2 (R10996, EC 1.2.4.4). Catalysed by 2-oxoisovalerate dehydrogenase E1 component subunit alpha: bfmBAA (SAHV_1505); 2-oxoisovalerate dehydrogenase E1 component subunit beta: bfmBAB (SAHV_1504).
- 2-(alpha-Hydroxypropyl)thiamine diphosphate + Enzyme N6-(lipoyl)lysine <=> Enzyme N6-(S-propyldihydrolipoyl)lysine + Thiamin diphosphate (R10997, EC 1.2.4.4). Catalysed by 2-oxoisovalerate dehydrogenase E1 component subunit alpha: bfmBAA; 2-oxoisovalerate dehydrogenase E1 component subunit beta: bfmBAB.
- Enzyme N6-(S-propyldihydrolipoyl)lysine => Enzyme N6-(dihydrolipoyl)lysine + Propanoyl-CoA. Propanoyl-CoA + Enzyme N6-(dihydrolipoyl)lysine <=> CoA + Enzyme N6-(S-propyldihydrolipoyl)lysine (R10998, EC 2.3.1.168). Catalysed by 2-oxoisovalerate dehydrogenase E2 component (dihydrolipoyl transacylase): bmfBB (SAHV_1503).
- Enzyme N6-(dihydrolipoyl)lysine => Enzyme N6-(lipoyl)lysine. Enzyme N6-(dihydrolipoyl)lysine + NAD+ <=> Enzyme N6-(lipoyl)lysine + NADH + H+ (R07618, EC 1.8.1.4). Catalysed by dihydrolipoyl dehydrogenase: SAHV_1506, pdhD (SAHV_1088).
- Propanoate <=> Propanoyl-CoA. Acetyl-CoA + Propanoate <=> Acetate + Propanoyl-CoA (R00928, EC 2.8.3.1). Catalysed by propionate CoA-transferase: SAHV_0234.
- Propanoate <=> Propanoyl phosphate. ATP + Propanoate <=> ADP + Propanoyl phosphate (R01353, EC 2.7.2.1). Catalysed by acetate kinase: ackA (SAHV_1697).
- Propenoyl-CoA => Propanoyl-CoA. Propanoyl-CoA + NADP+ <=> Propenoyl-CoA + NADPH + H+ (R00919, EC 1.3.1.-). Catalysed by acrylyl-CoA reductase (NADPH): SAHV_2354.
- beta-Alanine <=> 3-Oxopropanoate. beta-Alanine + 2-Oxoglutarate <=> 3-Oxopropanoate + L-Glutamate (R00908, EC 2.6.1.19). Catalysed by 4-aminobutyrate aminotransferase: SAHV_2588.
- Acetyl-CoA => Malonyl-CoA. ATP + Acetyl-CoA + HCO3- <=> ADP + Orthophosphate + Malonyl-CoA (R00742, EC 6.4.1.2). Catalysed by acetyl-CoA carboxylase, biotin carboxylase subunit: accC (SAHV_1514), SAHV_1593; acetyl-CoA carboxylase carboxyl transferase subunit alpha: accA (SAHV_1686); acetyl-CoA carboxylase carboxyl transferase subunit beta: SAHV_1687; acetyl-CoA carboxylase biotin carboxyl carrier protein: accB (SAHV_1515), SAHV_1594.
- Succinate <=> Succinyl-CoA. ATP + Succinate + CoA <=> ADP + Orthophosphate + Succinyl-CoA (R00405, EC 6.2.1.5). Catalysed by succinyl-CoA synthetase alpha subunit: sucD (SAHV_1236); succinyl-CoA synthetase beta subunit: sucC (SAHV_1235).
- 2-Hydroxybutanoic acid <=> 2-Oxobutanoate. 2-Hydroxybutanoic acid + NAD+ <=> 2-Oxobutanoate + NADH + H+ (R01000, EC 1.1.1.27). Catalysed by L-lactate dehydrogenase: SAHV_2586, lctE (SAHV_0240).
- (S)-Lactate <=> Lactoyl-CoA. Lactoyl-CoA + Propanoate <=> (S)-Lactate + Propanoyl-CoA (R01449, EC 2.8.3.1). Catalysed by propionate CoA-transferase: SAHV_0234.
